One subsystem of SRR9220141.asm1 (Gibbons-Lab/2021_microbiome_course_data), a genome-scale metabolic model of an organism or community that the file does not name: 79 reactions and 2 genes.
The model file names no subsystems; reactions are grouped by the subsystem or pathway that their identifiers have in BiGG, VMH, KEGG or MetaCyc, so a group may be only a fragment of its pathway.

- (R)-Propane-1,2-diol [extracellular space] ⇌ (R)-Propane-1,2-diol [periplasm]. (R)-Propane-1,2-diol transport via diffusion (extracellular to periplasm), no gene assigned.
- 4-Aminobutanoate [extracellular space] ⇌ 4-Aminobutanoate [periplasm]. 4-aminobutyrate transport via diffusion (extracellular to periplasm), no gene assigned.
- N-Acetyl-D-glucosamine [extracellular space] ⇌ N-Acetyl-D-glucosamine [periplasm]. N-Acetyl-D-glucosamine transport via diffusion (extracellular to periplasm), no gene assigned.
- N-Acetyl-D-mannosamine [extracellular space] ⇌ N-Acetyl-D-mannosamine [periplasm]. N-acetyl-D-mannosamine transport via diffusion (extracellular to periplasm), no gene assigned.
- N-Acetylmuramate [extracellular space] → N-Acetylmuramate [periplasm]. N-acetylmuramate transport via diffusion (extracellular to periplasm), no gene assigned.
- Adenine [extracellular space] ⇌ Adenine [periplasm]. Adenine transport via diffusion (extracellular to periplasm), no gene assigned.
- D-Alanyl-D-alanine [extracellular space] ⇌ D-Alanyl-D-alanine [periplasm]. D-alanyl-D-alanine (DalaDala) transport via diffusion (extracellular to periplasm), no gene assigned.
- L-Alanine [extracellular space] ⇌ L-Alanine [periplasm]. L-alanine transport via diffusion (extracellular to periplasm), no gene assigned.
- N-Acetyl-D-glucosamine(anhydrous)N-Acetylmuramic acid [extracellular space] ⇌ N-Acetyl-D-glucosamine(anhydrous)N-Acetylmuramic acid [periplasm]. GlcNAc-anhMurNAc transport via diffusion (extracellular to periplasm), no gene assigned.
- Arbutin [extracellular space] → Arbutin [periplasm]. Arbutin transport via diffusion (extracellular to periplasm), no gene assigned.
- L-Arginine [extracellular space] ⇌ L-Arginine [periplasm]. L-arginine transport via diffusion (extracellular to periplasm), no gene assigned.
- L-Asparagine [extracellular space] ⇌ L-Asparagine [periplasm]. L-asparagine transport via diffusion (extracellular to periplasm), no gene assigned.
- Beta-Alanine [extracellular space] ⇌ Beta-Alanine [periplasm]. Beta-alanine transport via diffusion (extracellular to periplasm), no gene assigned.
- Butyrate (n-C4:0) [extracellular space] ⇌ Butyrate (n-C4:0) [periplasm]. Butyrate transport via diffusion (extracellular to periplasm), no gene assigned.
- Calcium [extracellular space] ⇌ Calcium [periplasm]. Calcium (Ca+2) transport via diffusion (extracellular to periplasm) (EC 3.6.3.8), no gene assigned.
- Cadmium [extracellular space] ⇌ Cadmium [periplasm]. Cadmium (Cd+2) transport via diffusion (extracellular to periplasm), no gene assigned.
- N,N'-diacetylchitobiose [extracellular space] ⇌ N,N'-diacetylchitobiose [periplasm]. Chitobiose transport via diffusion (extracellular to periplasm), no gene assigned.
- Citrate [extracellular space] ⇌ Citrate [periplasm]. Citrate transport via diffusion (extracellular to periplasm), no gene assigned.
- Chloramphenicol [extracellular space] ⇌ Chloramphenicol [periplasm]. Chloramphenicol transport via diffusion (extracellular to periplasm), no gene assigned.
- CO2 [extracellular space] ⇌ CO2 [periplasm]. CO2 transport via diffusion (extracellular to periplasm), spontaneous (no gene).
- L-Carnitine [extracellular space] ⇌ L-Carnitine [periplasm]. L-carnitine transport via diffusion (extracellular to periplasm), no gene assigned.
- Cu+ [extracellular space] ⇌ Cu+ [periplasm]. Copper (Cu+1) transport via diffusion (extracellular to periplasm), no gene assigned.
- Cytidine [extracellular space] ⇌ Cytidine [periplasm]. Cytidine transport via diffusion (extracellular to periplasm), no gene assigned.
- D-Serine [extracellular space] ⇌ D-Serine [periplasm]. D-serine transport via diffusion (extracellular to periplasm), no gene assigned.
- Ethanolamine [extracellular space] ⇌ Ethanolamine [periplasm]. Ethanolamine transport via diffusion (extracellular), no gene assigned.
- Fe2+ [extracellular space] ⇌ Fe2+ [periplasm]. Iron (II) transport via diffusion (extracellular to periplasm), encoded by k141_25_58.
- D-Fructose [extracellular space] ⇌ D-Fructose [periplasm]. D-fructose transport via diffusion (extracellular to periplasm), no gene assigned.
- Sn-Glycero-3-phosphocholine [extracellular space] ⇌ Sn-Glycero-3-phosphocholine [periplasm]. Glycero-3-phosphocholine transport via diffusion (extracellular to periplasm), no gene assigned.
- Sn-Glycero-3-phospho-1-inositol [extracellular space] ⇌ Sn-Glycero-3-phospho-1-inositol [periplasm]. Glycero-3-phospho-1-inositol transport via diffusion (extracellular to periplasm), no gene assigned.
- Glycerophosphoserine [extracellular space] ⇌ Glycerophosphoserine [periplasm]. Glycerophosphserine transport via diffusion (extracellular to periplasm), no gene assigned.
- D-Galactonate [extracellular space] ⇌ D-Galactonate [periplasm]. D-galactonate transport via diffusion (extracellular to periplasm), no gene assigned.
- D-Galactarate [extracellular space] ⇌ D-Galactarate [periplasm]. D-galactarte transport via diffusion (extracellular to periplasm), no gene assigned.
- D-Glucosamine [extracellular space] ⇌ D-Glucosamine [periplasm]. D-glucosamine transport via diffusion (extracellular to periplasm), no gene assigned.
- D-Glucarate [extracellular space] ⇌ D-Glucarate [periplasm]. D-glucarate transport via diffusion (extracellular to periplasm), no gene assigned.
- D-Glucuronate [extracellular space] ⇌ D-Glucuronate [periplasm]. D-glucuronat transport via diffusion (extracellular to periplasm), no gene assigned.
- L-Glutamine [extracellular space] ⇌ L-Glutamine [periplasm]. L-glutamine transport via diffusion (extracellular to periplasm), no gene assigned.
- L-Glutamate [extracellular space] ⇌ L-Glutamate [periplasm]. L-glutamate transport via diffusion (extracellular to periplasm), no gene assigned.
- Glycine betaine [extracellular space] ⇌ Glycine betaine [periplasm]. Glycine betaine transport via diffusion (extracellular to periplasm), no gene assigned.
- Glycerol 2-phosphate [extracellular space] ⇌ Glycerol 2-phosphate [periplasm]. Glycerol-2-phosphate transport via diffusion (extracellular to periplasm), no gene assigned.
- Glycerol 3-phosphate [extracellular space] ⇌ Glycerol 3-phosphate [periplasm]. Glycerol-3-phosphate transport via diffusion (extracellular to periplasm), no gene assigned.
- (R)-Glycerate [extracellular space] ⇌ (R)-Glycerate [periplasm]. D-glycerate transport via diffusion (extracellular to periplasm), no gene assigned.
- Glycerol [extracellular space] ⇌ Glycerol [periplasm]. Glycerol transport via diffusion (extracellular to periplasm), no gene assigned.
- H2O [extracellular space] ⇌ H2O [periplasm]. H2O transport via diffusion (extracellular to periplasm), spontaneous (no gene).
- L-Histidine [extracellular space] ⇌ L-Histidine [periplasm]. L-histidine transport via diffusion (extracellular to periplasm), no gene assigned.
- Isocitrate [extracellular space] ⇌ Isocitrate [periplasm]. Citrate transport via diffusion extracellular to periplasm, no gene assigned.
- L-alanine-L-glutamate [extracellular space] ⇌ L-alanine-L-glutamate [periplasm]. L-alanyl-L-glutamate transport via diffusion (extracellular to periplasm), no gene assigned.
- L-Lysine [extracellular space] ⇌ L-Lysine [periplasm]. L-lysine transport via diffusion (extracellular to periplasm), no gene assigned.
- L-Malate [extracellular space] ⇌ L-Malate [periplasm]. Malate transport via diffusion (extracellular to periplasm), no gene assigned.
- 2(alpha-D-Mannosyl)-D-glycerate [extracellular space] ⇌ 2(alpha-D-Mannosyl)-D-glycerate [periplasm]. 2-O-alpha-mannosyl-D-glycerate transport via diffusion (extracellular to periplasm), no gene assigned.
- D-Mannose [extracellular space] ⇌ D-Mannose [periplasm]. D-mannose transport via diffusion (extracellular to periplasm), no gene assigned.
- Magnesium [extracellular space] ⇌ Magnesium [periplasm]. Magnesium (Mg+2) transport via diffusion (extracellular to periplasm), no gene assigned.
- Nitrous oxide [extracellular space] ⇌ Nitrous oxide [periplasm]. Nitrious oxide transport via diffusion (extracellular to periplasm), no gene assigned.
- Ammonium [extracellular space] ⇌ Ammonium [periplasm]. Ammonia transport via diffusion (extracellular to periplasm), spontaneous (no gene).
- Nickel [extracellular space] ⇌ Nickel [periplasm]. Nickel transport via diffusion (extracellular to periplasm), no gene assigned.
- Nitrate [extracellular space] ⇌ Nitrate [periplasm]. Nitrate transport via diffusion (extracellular to periplasm), no gene assigned.
- O2 [extracellular space] ⇌ O2 [periplasm]. Oxygen transport via diffusion (extracellular to periplasm), spontaneous (no gene).
- Phenylacetaldehyde [extracellular space] ⇌ Phenylacetaldehyde [periplasm]. Phenethylacetaldehyde transport via diffusion (extracellular to periplasm), no gene assigned.
- Phenethylamine [extracellular space] ⇌ Phenethylamine [periplasm]. Phenethylamine transport via diffusion (extracellular to periplasm), no gene assigned.
- L-Phenylalanine [extracellular space] ⇌ L-Phenylalanine [periplasm]. L-phenylalanine transport via diffusion (extracellular to periplasm), no gene assigned.
- L-Proline [extracellular space] ⇌ L-Proline [periplasm]. L-proline transport via diffusion (extracellular to periplasm), no gene assigned.
- Putrescine [extracellular space] ⇌ Putrescine [periplasm]. Putrescine transport via diffusion (extracellular to periplasm), no gene assigned.
- D-Ribose [extracellular space] ⇌ D-Ribose [periplasm]. Ribose transport via diffusion (extracellular to periplasm), no gene assigned.
- Selenate [extracellular space] ⇌ Selenate [periplasm]. Selenate transport via diffusion (extracellular to periplasm), no gene assigned.
- L-Serine [extracellular space] ⇌ L-Serine [periplasm]. L-serine transport via diffusion (extracellular to periplasm), no gene assigned.
- Selenite [extracellular space] ⇌ Selenite [periplasm]. Selenite transport via diffusion (extracellular to periplasm), no gene assigned.
- Sulfite [extracellular space] ⇌ Sulfite [periplasm]. Sulfite transport via diffusion (extracellular to periplasm), no gene assigned.
- Sulfate [extracellular space] ⇌ Sulfate [periplasm]. Sulfate transport via diffusion (extracellular to periplasm), encoded by k141_122_17.
- Spermidine [extracellular space] ⇌ Spermidine [periplasm]. Spermidine transport via diffusion (extracellular to periplasm), no gene assigned.
- Sucrose [extracellular space] ⇌ Sucrose [periplasm]. Sucrose transport transport via diffusion (extracellular to periplasm), no gene assigned.
- Thymidine [extracellular space] ⇌ Thymidine [periplasm]. Thymidine transport via diffusion (extracellular to periplasm), no gene assigned.
- L-Threonine [extracellular space] ⇌ L-Threonine [periplasm]. L-threonine transport via diffusion (extracellular to periplasm), no gene assigned.
- Trehalose [extracellular space] ⇌ Trehalose [periplasm]. Trehalose transport via diffusion (extracellular to periplasm), no gene assigned.
- L-Tryptophan [extracellular space] ⇌ L-Tryptophan [periplasm]. L-tryptophan transport via diffusion (extracellular to periplasm), no gene assigned.
- Thiosulfate [extracellular space] ⇌ Thiosulfate [periplasm]. Thiosulfate transport via diffusion (extracellular to periplasm), no gene assigned.
- Tetracycline [extracellular space] ⇌ Tetracycline [periplasm]. Tetracycline transport via diffusion (extracellular to periplasm), no gene assigned.
- L-Tyrosine [extracellular space] ⇌ L-Tyrosine [periplasm]. L-tyrosine transport via diffusion (extracellular to periplasm), no gene assigned.
- Urate [extracellular space] ⇌ Urate [periplasm]. Uric acid transport, no gene assigned.
- Uracil [extracellular space] ⇌ Uracil [periplasm]. Uracil transport via diffusion (extracellular to periplasm), no gene assigned.
- D-Xylose [extracellular space] ⇌ D-Xylose [periplasm]. D-xylose transport via diffusion (extracellular to periplasm), no gene assigned.

Subsystem: Transport, Outer Membrane Porin